Steroid degradation in Bifidobacterium longum (strain NCC 2705)
Subsystem of Path2Models BMID000000140459, a genome-scale metabolic model of Bifidobacterium longum (strain NCC 2705). It holds 6 reactions.
The model assigns no subsystems; reactions are grouped by the KEGG pathway of their KEGG reaction, so a group may be only a fragment of its pathway. Arrows are two-way because the pipeline did not curate directions.

1. 4,5:9,10-diseco-3-hydroxy-5,9,17-trioxoandrosta-1(10),2-diene-4-oate hydrolase ( (2Z,4Z)-2-hydroxyhexa-2,4-dienoate-forming) (MNXR61251_i), EC 3.7.1.17
   H2O + 3-Hydroxy-5,9,17-trioxo-4,5:9,10-disecoandrosta-1(10),2-dien-4-oate ⇌ H(+) + 2-Hydroxy-cis-hex-2,4-dienoate + 9,17-dioxo-1,2,3,4,10,19-hexanorandrostan-5-oate  (intracellular)
   KEGG R09883

2. 3,4-Dihydroxy-9,10-secoandrosta-1,3,5(10)-triene-9,17-dione:oxygen 4,5-oxidoreductase (decyclizing) (MNXR56775_i), EC 1.13.11.25
   H(+) + 3-Hydroxy-5,9,17-trioxo-4,5:9,10-disecoandrosta-1(10),2-dien-4-oate ⇌ 3,4-dihydroxy-9,10-secoandrosta-1,3,5(10)-triene-9,17-dione + dioxygen  (intracellular)
   KEGG R04597

3. 3-hydroxy-9,10-secoandrosta-1,3,5(10)-triene-9,17-dione,FMNH2:oxygen oxidoreductase (MNXR61233_i), EC 1.14.14.12
   H(+) + H2O + 3,4-dihydroxy-9,10-secoandrosta-1,3,5(10)-triene-9,17-dione + flavin mononucleotide ⇌ FMNH2 + dioxygen + 3-hydroxy-9,10-secoandrosta-1,3,5(10)-triene-9,17-dione  (intracellular)
   KEGG R09819

4. R09885 (MNXR19078_i)
   3-hydroxy-9,10-secoandrosta-1,3,5(10)-triene-9,17-dione ⇌ 9alpha-hydroxyandrosta-1,4-diene-3,17-dione  (intracellular)
   KEGG R09885

5. androsta-1,4-diene-3,17-dione,NADH:oxygen oxidoreductase (9alpha-hydroxylating) (MNXR19062_i), EC 1.14.13.142
   H2O + 9alpha-hydroxyandrosta-1,4-diene-3,17-dione + NAD(+) ⇌ H(+) + NADH(2-) + androsta-1,4-diene-3,17-dione + dioxygen  (intracellular)
   KEGG R09860

6. androstenedione:acceptor Delta1-oxidoreductase (MNXR58216_i), EC 1.3.99.4
   androstenedione + an oxidized electron acceptor ⇌ AH2 + androsta-1,4-diene-3,17-dione  (intracellular)
   KEGG R09884